One subsystem of 176279.9 (emmamglass/PATHGENN), a genome-scale metabolic model of Staphylococcus epidermidis RP62A: 17 reactions and 21 genes.
The model file names no subsystems; reactions are grouped by the subsystem or pathway that their identifiers have in BiGG, VMH, KEGG or MetaCyc, so a group may be only a fragment of its pathway.
Identifiers like ser:SERP1272 are KEGG genes, often of other species, which seem to stand in for this genome's matching genes.

- NAD + H2O + L-Alanine <=> NADH + Pyruvate + NH3 + H+ in the cytosol. L-Alanine:NAD+ oxidoreductase (deaminating) (EC 1.4.1.1), encoded by ser:SERP1272.
- L-Alanine + Glyoxalate <=> Pyruvate + Glycine in the cytosol. Alanine--Glyoxylate Aminotransferase (EC 2.6.1.44), encoded by fil:BN1229_v1_2115.
- 2-Oxosuccinamate + H2O <=> Oxaloacetate + NH3 in the cytosol. 2-Oxosuccinamate amidohydrolase (EC 3.5.1.-, 3.5.1.3), encoded by ser:SERP1488.
- 2-Oxoglutarate + L-Aspartate <=> L-Glutamate + Oxaloacetate in the cytosol. 2-oxoglutarate-glutamate aminotransferase (EC 2.6.1.1), encoded by got:AXE85_04365.
- ATP + NH3 + L-Glutamate => ADP + Phosphate + L-Glutamine + H+ in the cytosol. Glutamate-Ammonia Ligase (EC 6.3.1.2), encoded by ser:SERP0876.
- H2O + L-Glutamine => NH3 + L-Glutamate in the cytosol. GLUN (EC 3.5.1.2, 3.5.1.38, 6.3.5.4), encoded by haxi:HAALTHF_04080n or ser:SERP0768 or ser:SERP0769.
- 1-Pyrroline-5-carboxylate + 2 H2O + NADP <=> NADPH + L-Glutamate + H+ in the cytosol. (S)-1-Pyrroline-5-Carboxylate:Nadp+ Oxidoreductase (EC 1.5.1.12), encoded by ser:SERP2128 or let:O77CONTIG1_03057.
- 2 H2O + NAD + 1-Pyrroline-5-carboxylate <=> NADH + L-Glutamate + H+ in the cytosol. 1-Pyrroline-5-Carboxylate Dehydrogenase (EC 1.5.1.12), encoded by ser:SERP2128 or let:O77CONTIG1_03057.
- H2O + NAD + L-Glutamate <=> NADH + NH3 + 2-Oxoglutarate + H+ in the cytosol. L-Glutamate:NAD+ oxidoreductase (deaminating) (EC 1.4.1.2, 1.4.1.3, 1.4.1.4), encoded by ser:SERP0546.
- 2-Oxoglutaramate + H2O <=> NH3 + 2-Oxoglutarate in the cytosol. 2-Oxoglutaramate amidohydrolase (EC 3.5.1.-, 3.5.1.111, 3.5.1.3), encoded by ser:SERP1488.
- NADP + 2 L-Glutamate <=> NADPH + 2-Oxoglutarate + L-Glutamine + H+ in the cytosol. GOGAT (EC 1.4.1.13), encoded by ser:SERP0109 or seps:DP17_1526 or sep:SE2312.
- H2O + NADP + L-Glutamate <=> NADPH + NH3 + 2-Oxoglutarate + H+ in the cytosol. Glutamate Dehydrogenase 2 (EC 1.4.1.3, 1.4.1.4), encoded by ser:SERP0109 or seps:DP17_1526 or sep:SE2312.
- 2-Oxoglutarate + GABA <=> 4-Oxobutanoate + L-Glutamate in the cytosol. Gaba Transaminase (EC 2.6.1.19), encoded by ser:SERP2159.
- L-Glutamine + D-fructose-6-phosphate <=> L-Glutamate + D-Glucosamine phosphate in the cytosol. Glucosamine--Fructose-6-Phosphate Aminotransferase (Isomerizing) (EC 2.6.1.16), encoded by ser:SERP1760.
- L-Asparagine + H2O => L-Aspartate + NH3 in the cytosol. ASNN (EC 3.5.1.1, 3.5.1.38), encoded by ser:SERP1046 or slau:SLA_1544 or lec:LGMK_02530.
- ATP + L-Aspartate + Citrulline => PPi + AMP + 2 H+ + L-Argininosuccinate in the cytosol. ARGSS (EC 6.3.4.5), encoded by ser:SERP0549.
- L-Argininosuccinate <=> L-Arginine + Fumarate in the cytosol. 2-(Nomega-L-arginino)succinate arginine-lyase (fumarate-forming) (EC 4.3.2.1), encoded by ser:SERP0548.

Subsystem: Alanine, aspartate and glutamate metabolism